# Metabolic pathways - Ctenocephalides felis (cat flea) (part 7 of 8)
KEGG pathway cfel01100
Organism: Ctenocephalides felis (cat flea) (Eukaryotes > Animals > Insects > other Insecta)
The steps and any description are KEGG's general ones. This genome's genes are matched to them by orthology.

## Further reactions
* Sphingosine <=> Sphingosine 1-phosphate. Sphingosine 1-phosphate + H2O <=> Sphingosine + Orthophosphate (R06521, EC 3.1.3.4). Catalysed by phospholipid phosphatase: 113378748.
* N-Acylsphingosine <=> Glucosylceramide. Glucosylceramide + H2O <=> D-Glucose + N-Acylsphingosine (R01498, EC 3.2.1.45). Catalysed by non-lysosomal glucosylceramidase: 113388066, 113388070.
* N-Acylsphingosine <=> Sphingomyelin. Sphingomyelin + H2O <=> N-Acylsphingosine + Choline phosphate (R02541, EC 3.1.4.12). Catalysed by sphingomyelin phosphodiesterase: 113377000; sphingomyelin phosphodiesterase 2: 113384956.
* N-Acylsphingosine <=> Ceramide 1-phosphate. Ceramide 1-phosphate + H2O <=> N-Acylsphingosine + Orthophosphate (R06522, EC 3.1.3.4). Catalysed by phospholipid phosphatase: 113378748.
* S-(Hydroxymethyl)glutathione <=> S-Formylglutathione. S-(Hydroxymethyl)glutathione + NAD+ <=> S-Formylglutathione + NADH + H+ (R06983, EC 1.1.1.284). Catalysed by S-(hydroxymethyl)glutathione dehydrogenase / alcohol dehydrogenase: Fdh.
* S-Formylglutathione <=> Formate. S-Formylglutathione + H2O <=> Formate + Glutathione (R00527, EC 3.1.2.12). Catalysed by S-formylglutathione hydrolase: 113387714.
* (GlcNAc)2 (Man)5 (Asn)1 <=> (GlcNAc)3 (Man)5 (Asn)1. UDP-N-acetyl-D-glucosamine + G00012 <=> UDP + G00013 (R05983, EC 2.4.1.101). Catalysed by alpha-1,3-mannosyl-glycoprotein beta-1,2-N-acetylglucosaminyltransferase: 113378348.
* 3-Methoxy-4-hydroxyphenylacetaldehyde <=> Homovanillate. 3-Methoxy-4-hydroxyphenylacetaldehyde + NAD+ + H2O <=> Homovanillate + NADH + H+ (R04888, EC 1.2.1.5). Catalysed by aldehyde dehydrogenase (NAD(P)+): Aldh-III.
* 3-Methoxy-4-hydroxyphenylacetaldehyde <=> Homovanillate. 3-Methoxy-4-hydroxyphenylacetaldehyde + NADP+ + H2O <=> Homovanillate + NADPH + H+ (R04889, EC 1.2.1.5). Catalysed by aldehyde dehydrogenase (NAD(P)+): Aldh-III.
* gamma-L-Glutamyl-L-cysteine <=> 5-Oxoproline + L-Cysteine (R02743, EC 4.3.2.9). Catalysed by gamma-glutamylcyclotransferase: 113376448.
* 5-Oxoproline <=> L-Glutamate. ATP + 5-Oxoproline + 2 H2O <=> ADP + Orthophosphate + L-Glutamate (R00251, EC 3.5.2.9). Catalysed by 5-oxoprolinase (ATP-hydrolysing): 113370576, 113370577.
* Propanoate <=> Propanoyl-CoA. ATP + Propanoate + CoA <=> AMP + Diphosphate + Propanoyl-CoA (R00925, EC 6.2.1.1, 6.2.1.17). Catalysed by acetyl-CoA synthetase: 113388213; propionyl-CoA synthetase: 113374914, 113374915.
* D-Tagatose 6-phosphate <=> D-Tagatose 1,6-bisphosphate. D-Tagatose 6-phosphate + ATP <=> D-Tagatose 1,6-bisphosphate + ADP (R03236, EC 2.7.1.11). Catalysed by 6-phosphofructokinase 1: Pfk.
* D-Tagatose 6-phosphate <=> D-Tagatose 1,6-bisphosphate. CTP + D-Tagatose 6-phosphate <=> CDP + D-Tagatose 1,6-bisphosphate (R03237, EC 2.7.1.11). Catalysed by 6-phosphofructokinase 1: Pfk.
* D-Tagatose 6-phosphate <=> D-Tagatose 1,6-bisphosphate. UTP + D-Tagatose 6-phosphate <=> UDP + D-Tagatose 1,6-bisphosphate (R03238, EC 2.7.1.11). Catalysed by 6-phosphofructokinase 1: Pfk.
* D-Tagatose 6-phosphate <=> D-Tagatose 1,6-bisphosphate. ITP + D-Tagatose 6-phosphate <=> IDP + D-Tagatose 1,6-bisphosphate (R03239, EC 2.7.1.11). Catalysed by 6-phosphofructokinase 1: Pfk.
* D-myo-Inositol 1,4,5-trisphosphate <=> 1D-myo-Inositol 1,4-bisphosphate. D-myo-Inositol 1,4,5-trisphosphate + H2O <=> 1D-myo-Inositol 1,4-bisphosphate + Orthophosphate (R03394, EC 3.1.3.56). Catalysed by inositol polyphosphate 5-phosphatase INPP5A: 5PtaseI.
* 1D-myo-Inositol 1,4-bisphosphate <=> myo-Inositol 4-phosphate. 1D-myo-Inositol 1,4-bisphosphate + H2O <=> myo-Inositol 4-phosphate + Orthophosphate (R03393, EC 3.1.3.57). Catalysed by inositol polyphosphate 1-phosphatase: 113384480, 113385938.
* myo-Inositol 4-phosphate <=> myo-Inositol. myo-Inositol 4-phosphate + H2O <=> myo-Inositol + Orthophosphate (R01186, EC 3.1.3.25). Catalysed by myo-inositol-1(or 4)-monophosphatase: 113376572.
* D-myo-Inositol 1,4,5-trisphosphate <=> 1D-myo-Inositol 1,3,4,5-tetrakisphosphate. 1D-myo-Inositol 1,3,4,5-tetrakisphosphate + H2O <=> D-myo-Inositol 1,4,5-trisphosphate + Orthophosphate (R03434, EC 3.1.3.62). Catalysed by multiple inositol-polyphosphate phosphatase / 2,3-bisphosphoglycerate 3-phosphatase: 113387886, 113387898.
* D-myo-Inositol 1,4,5-trisphosphate <=> 1D-myo-Inositol 1,4,5,6-tetrakisphosphate. ATP + D-myo-Inositol 1,4,5-trisphosphate <=> ADP + 1D-myo-Inositol 1,4,5,6-tetrakisphosphate (R05800, EC 2.7.1.151). Catalysed by inositol-polyphosphate multikinase: 113365634.
* 1D-myo-Inositol 1,4,5,6-tetrakisphosphate <=> 1D-myo-Inositol 1,3,4,5,6-pentakisphosphate. ATP + 1D-myo-Inositol 1,4,5,6-tetrakisphosphate <=> ADP + 1D-myo-Inositol 1,3,4,5,6-pentakisphosphate (R05801, EC 2.7.1.151). Catalysed by inositol-polyphosphate multikinase: 113365634.
* 4-Aminobutyraldehyde <=> 4-Aminobutanoate. 4-Aminobutyraldehyde + NADP+ + H2O <=> 4-Aminobutanoate + NADPH + H+ (R01986, EC 1.2.1.3). Catalysed by aldehyde dehydrogenase (NAD+): 113365506, 113374098; aldehyde dehydrogenase family 7 member A1: Aldh7A1.
* 4-Aminobutyraldehyde <=> 4-Aminobutanoate. 4-Aminobutyraldehyde + NAD+ + H2O <=> 4-Aminobutanoate + NADH + H+ (R02549, EC 1.2.1.3). Catalysed by aldehyde dehydrogenase (NAD+): 113365506, 113374098; aldehyde dehydrogenase family 7 member A1: Aldh7A1.
* Putrescine <=> N-Acetylputrescine. Acetyl-CoA + Putrescine <=> CoA + N-Acetylputrescine (R01154, EC 2.3.1.57). Catalysed by diamine N-acetyltransferase: 113370458, 113371606, 113371619.
* Spermidine <=> Spermine. S-Adenosylmethioninamine + Spermidine <=> 5'-Methylthioadenosine + Spermine (R02869, EC 2.5.1.22). Catalysed by spermine synthase: Sms (113370318).
* 5-Hydroxy-N-formylkynurenine <=> 5-Hydroxykynurenine. 5-Hydroxy-N-formylkynurenine + H2O <=> 5-Hydroxykynurenine + Formate (R04911, EC 3.5.1.9). Catalysed by arylformamidase: 113371315.
* 3-Methoxy-4-hydroxyphenylglycolaldehyde <=> 3-Methoxy-4-hydroxymandelate. 3-Methoxy-4-hydroxyphenylglycolaldehyde + NAD+ + H2O <=> 3-Methoxy-4-hydroxymandelate + NADH + H+ (R04891, EC 1.2.1.5). Catalysed by aldehyde dehydrogenase (NAD(P)+): Aldh-III.
* 3-Methoxy-4-hydroxyphenylglycolaldehyde <=> 3-Methoxy-4-hydroxymandelate. 3-Methoxy-4-hydroxyphenylglycolaldehyde + NADP+ + H2O <=> 3-Methoxy-4-hydroxymandelate + NADPH + H+ (R04892, EC 1.2.1.5). Catalysed by aldehyde dehydrogenase (NAD(P)+): Aldh-III.
* 3,4-Dihydroxymandelaldehyde <=> 3,4-Dihydroxyphenylethyleneglycol. 3,4-Dihydroxyphenylethyleneglycol + NAD+ <=> 3,4-Dihydroxymandelaldehyde + NADH + H+ (R04880, EC 1.1.1.1). Catalysed by S-(hydroxymethyl)glutathione dehydrogenase / alcohol dehydrogenase: Fdh.
* 3,4-Dihydroxymandelaldehyde <=> 3,4-Dihydroxymandelate. 3,4-Dihydroxymandelaldehyde + NAD+ + H2O <=> 3,4-Dihydroxymandelate + NADH + H+ (R04882, EC 1.2.1.5). Catalysed by aldehyde dehydrogenase (NAD(P)+): Aldh-III.
* 3,4-Dihydroxymandelaldehyde <=> 3,4-Dihydroxymandelate. 3,4-Dihydroxymandelaldehyde + NADP+ + H2O <=> 3,4-Dihydroxymandelate + NADPH + H+ (R04883, EC 1.2.1.5). Catalysed by aldehyde dehydrogenase (NAD(P)+): Aldh-III.
* L-Glutamate 5-semialdehyde <=> L-Glutamate. L-Glutamate 5-semialdehyde + NAD+ + H2O <=> L-Glutamate + NADH + H+ (R00245, EC 1.2.1.88). Catalysed by 1-pyrroline-5-carboxylate dehydrogenase: 113374593, P5CDh1.
* 3'-Phosphoadenylyl sulfate <=> Adenylyl sulfate. 3'-Phosphoadenylyl sulfate + H2O <=> Adenylyl sulfate + Orthophosphate (R00508, EC 3.1.3.7). Catalysed by 3'(2'), 5'-bisphosphate nucleotidase: 113380197, 113390995, 113390998, 113391008; Golgi-resident PAP phosphatase: 113365781, 113375084.
* D-Galactose <=> Galactitol. D-Galactose + NADH + H+ <=> Galactitol + NAD+ (R01093, EC 1.1.1.21). Catalysed by aldehyde reductase: 113373961, 113373964, 113373968, 113374096, 113384448, 113385182, 113386366, 113386367, 113386943.
* D-Galactose <=> Galactitol. D-Galactose + NADPH + H+ <=> Galactitol + NADP+ (R01095, EC 1.1.1.21). Catalysed by aldehyde reductase: 113373961, 113373964, 113373968, 113374096, 113384448, 113385182, 113386366, 113386367, 113386943.
* Lactose <=> alpha-D-Glucose + D-Galactose. Lactose + H2O <=> alpha-D-Glucose + D-Galactose (R01678, EC 3.2.1.23). Catalysed by beta-galactosidase: 113382698, 113383335.
* 1-Alkyl-2-acylglycerol <=> 1-Alkyl-2-acylglycerophosphoethanolamine. CDP-ethanolamine + 1-Alkyl-2-acylglycerol <=> CMP + 1-Alkyl-2-acylglycerophosphoethanolamine (R06364, EC 2.7.8.1). Catalysed by ethanolaminephosphotransferase: 113366693, 113367157, 113367158, bbc.
* sn-Glycerol 3-phosphate <=> Glycerone phosphate. sn-Glycerol 3-phosphate + NAD+ <=> Glycerone phosphate + NADH + H+ (R00842, EC 1.1.1.8). Catalysed by glycerol-3-phosphate dehydrogenase (NAD+): 113369873, 113371290.
* sn-Glycerol 3-phosphate <=> Glycerol. ATP + Glycerol <=> ADP + sn-Glycerol 3-phosphate (R00847, EC 2.7.1.30). Catalysed by glycerol kinase: 113363515, 113374340, 113377052, 113389194.
* Acylglycerone phosphate <=> O-Alkylglycerone phosphate. Acylglycerone phosphate + Long-chain alcohol <=> O-Alkylglycerone phosphate + Long-chain acid anion (R04311, EC 2.5.1.26). Catalysed by alkyldihydroxyacetonephosphate synthase: Agps (113374826).
* 1-Organyl-2-lyso-sn-glycero-3-phosphocholine <=> 1-Radyl-2-acyl-sn-glycero-3-phosphocholine. 1-Radyl-2-acyl-sn-glycero-3-phosphocholine + H2O <=> 1-Organyl-2-lyso-sn-glycero-3-phosphocholine + Carboxylate (R07387, EC 3.1.1.4). Catalysed by secretory phospholipase A2: 113389464; calcium-independent phospholipase A2: 113365792.
* 2-Acetyl-1-alkyl-sn-glycero-3-phosphocholine <=> 1-Organyl-2-lyso-sn-glycero-3-phosphocholine. 2-Acetyl-1-alkyl-sn-glycero-3-phosphocholine + H2O <=> 1-Organyl-2-lyso-sn-glycero-3-phosphocholine + Acetate (R04452, EC 3.1.1.47). Catalysed by platelet-activating factor acetylhydrolase IB subunit alpha: Lis-1 (113366613); platelet-activating factor acetylhydrolase IB subunit beta/gamma: Paf-AHalpha (113373018).
* 1,2-Diacyl-sn-glycerol <=> Phosphatidate. ATP + 1,2-Diacyl-sn-glycerol <=> ADP + Phosphatidate (R02240, EC 2.7.1.107). Catalysed by diacylglycerol kinase (ATP): 113370952, 113370953, 113373618, 113373621, 113376391, 113381040.
* N-Acetyl-D-glucosamine 6-phosphate <=> D-Glucosamine 6-phosphate. N-Acetyl-D-glucosamine 6-phosphate + H2O <=> D-Glucosamine 6-phosphate + Acetate (R02059, EC 3.5.1.25). Catalysed by N-acetylglucosamine-6-phosphate deacetylase: 113371495.
* cis-4-Hydroxy-D-proline <=> 1-Pyrroline-4-hydroxy-2-carboxylate. cis-4-Hydroxy-D-proline + Oxygen <=> 1-Pyrroline-4-hydroxy-2-carboxylate + Hydrogen peroxide (R04221, EC 1.4.3.3). Catalysed by D-amino-acid oxidase: Daao2.
* 3-(Methylthio)propanoate <=> 1,2-Dihydroxy-5-(methylthio)pent-1-en-3-one. 1,2-Dihydroxy-5-(methylthio)pent-1-en-3-one + Oxygen <=> 3-(Methylthio)propanoate + Formate + CO (R07363, EC 1.13.11.53). Catalysed by 1,2-dihydroxy-3-keto-5-methylthiopentene dioxygenase: 113362901, 113378018.
* Phytic acid <=> 1-Diphosinositol pentakisphosphate. ATP + Phytic acid <=> ADP + 1-Diphosinositol pentakisphosphate (R05799, EC 2.7.4.24). Catalysed by inositol-hexakisphosphate/diphosphoinositol-pentakisphosphate 1-kinase: l(1)G0196 (113384651), 113385527, 113385528.
* 1-Diphosinositol pentakisphosphate <=> 1D-myo-Inositol 1,5-bis(diphosphate) 2,3,4,6-tetrakisphosphate. ATP + 1-Diphosinositol pentakisphosphate <=> ADP + 1D-myo-Inositol 1,5-bis(diphosphate) 2,3,4,6-tetrakisphosphate (R10548, EC 2.7.4.21). Catalysed by inositol-hexakisphosphate 5-kinase: 113365763.
* Phytic acid <=> 5-PP-InsP5. ATP + Phytic acid <=> ADP + 5-PP-InsP5 (R09087, EC 2.7.4.21). Catalysed by inositol-hexakisphosphate 5-kinase: 113365763.
* 5-PP-InsP5 <=> 1D-myo-Inositol 1,5-bis(diphosphate) 2,3,4,6-tetrakisphosphate. ATP + 5-PP-InsP5 <=> ADP + 1D-myo-Inositol 1,5-bis(diphosphate) 2,3,4,6-tetrakisphosphate (R08964, EC 2.7.4.24). Catalysed by inositol-hexakisphosphate/diphosphoinositol-pentakisphosphate 1-kinase: l(1)G0196, 113385527, 113385528.
* 1-Acylglycerol <=> 1,2-Diacyl-sn-glycerol. Acyl-CoA + 1-Acylglycerol <=> CoA + 1,2-Diacyl-sn-glycerol (R03755, EC 2.3.1.22). Catalysed by 2-acylglycerol O-acyltransferase 2: 113385159, 113386675, 113386678.
* 1-Acylglycerol <=> 1,2-Diacyl-sn-glycerol. 2,3-Dehydroacyl-CoA + 1-Acylglycerol <=> CoA + 1,2-Diacyl-sn-glycerol (R03756, EC 2.3.1.22). Catalysed by 2-acylglycerol O-acyltransferase 2: 113385159, 113386675, 113386678.
* Globotriaosylceramide <=> Globoside. H2O + Globoside <=> N-Acetyl-D-galactosamine + Globotriaosylceramide (R05963, EC 3.2.1.52). Catalysed by hexosaminidase: 113366169, 113366180, 113366879.
* GM2 <=> GM1. GM1 + H2O <=> GM2 + D-Galactose (R06010, EC 3.2.1.23). Catalysed by beta-galactosidase: 113382698, 113383335.
* GM3 <=> GM2. GM2 + H2O <=> GM3 + N-Acetyl-D-galactosamine (R06004, EC 3.2.1.52). Catalysed by hexosaminidase: 113366169, 113366180, 113366879.
* Phosphatidylethanolamine <=> Phosphatidate. Phosphatidylethanolamine + H2O <=> Ethanolamine + Phosphatidate (R02051, EC 3.1.4.4). Catalysed by phospholipase D1/2: 113364313, 113374026; phospholipase D3/4: 113377303.
* CDP-diacylglycerol <=> Phosphatidylglycerophosphate. CDP-diacylglycerol + sn-Glycerol 3-phosphate <=> CMP + Phosphatidylglycerophosphate (R01801, EC 2.7.8.5). Catalysed by CDP-diacylglycerol---glycerol-3-phosphate 3-phosphatidyltransferase: PGS1 (113372270).
* D-Glucose 6-phosphate <=> D-Glucose. ATP + D-Glucose <=> ADP + D-Glucose 6-phosphate (R00299, EC 2.7.1.1). Catalysed by hexokinase: 113372386, 113372387.
* D-Glucose 6-phosphate <=> D-Fructose 6-phosphate (R00771, EC 5.3.1.9). Catalysed by glucose-6-phosphate isomerase: Pgi, 113371198.
* D-Glucose 6-phosphate <=> 1D-myo-Inositol 3-phosphate (R07324, EC 5.5.1.4). Catalysed by myo-inositol-1-phosphate synthase: Inos (113370015).
* D-Ornithine <=> 5-Amino-2-oxopentanoic acid. D-Ornithine + H2O + Oxygen <=> 5-Amino-2-oxopentanoic acid + Ammonia + Hydrogen peroxide (R02457, EC 1.4.3.3). Catalysed by D-amino-acid oxidase: Daao2.
* Lactosylceramide <=> Glucosylceramide. Lactosylceramide + H2O <=> Glucosylceramide + D-Galactose (R03355, EC 3.2.1.23). Catalysed by beta-galactosidase: 113382698, 113383335.
* Lactosylceramide sulfate <=> Gangliotriaosylceramide-II3 sulfate. Gangliotriaosylceramide-II3 sulfate + H2O <=> Lactosylceramide sulfate + N-Acetyl-D-galactosamine (R12963, EC 3.2.1.52). Catalysed by hexosaminidase: 113366169, 113366180, 113366879.
* Glutathione <=> Cys-Gly. Glutathione + H2O <=> Cys-Gly + L-Glutamate (R00494, EC 3.4.19.13). Catalysed by gamma-glutamyltranspeptidase / glutathione hydrolase / leukotriene-C4 hydrolase: 113363998, 113383729.
* Cys-Gly <=> Glycine + L-Cysteine. Cys-Gly + H2O <=> L-Cysteine + Glycine (R00899, EC 3.4.11.1, 3.4.11.2). Catalysed by leucyl aminopeptidase: 113367274, 113375400, 113375401, 113375407, 113375408, 113387677; aminopeptidase N: 113383322.
* Glutathione <=> (5-L-Glutamyl)-L-amino acid. Glutathione + L-Amino acid <=> Cys-Gly + (5-L-Glutamyl)-L-amino acid (R01262, EC 2.3.2.2). Catalysed by gamma-glutamyltranspeptidase / glutathione hydrolase / leukotriene-C4 hydrolase: 113363998, 113383729.
* (5-L-Glutamyl)-L-amino acid <=> 5-Oxoproline. (5-L-Glutamyl)-L-amino acid <=> 5-Oxoproline + L-Amino acid (R03749, EC 4.3.2.9). Catalysed by gamma-glutamylcyclotransferase: 113376448.
* Glutathione <=> R-S-Glutathione. RX + Glutathione <=> Halide + R-S-Glutathione (R03522, EC 2.5.1.18). Catalysed by glutathione S-transferase: 113364300, 113370017, 113371137, 113371485, 113376839, 113384995, 113385242; prostaglandin-H2 D-isomerase / glutathione transferase: 113365976, 113366270, 113366366, 113366681, 113368381.
* R-S-Glutathione <=> R-S-Cysteinylglycine. R-S-Glutathione + H2O <=> R-S-Cysteinylglycine + L-Glutamate (R03916, EC 2.3.2.2). Catalysed by gamma-glutamyltranspeptidase / glutathione hydrolase / leukotriene-C4 hydrolase: 113363998, 113383729.
* R-S-Cysteinylglycine <=> S-Substituted L-cysteine. R-S-Cysteinylglycine + H2O <=> S-Substituted L-cysteine + Glycine (R04951, EC 3.4.11.1, 3.4.11.2). Catalysed by leucyl aminopeptidase: 113367274, 113375400, 113375401, 113375407, 113375408, 113387677; aminopeptidase N: 113383322.
* Glutathione <=> 5-Oxoproline + Cys-Gly. Glutathione <=> Cys-Gly + 5-Oxoproline (R11861, EC 4.3.2.7). Catalysed by glutathione-specific gamma-glutamylcyclotransferase: 113365754, 113366156.
* Glutathione disulfide <=> Glutathione. Hydrogen peroxide + 2 Glutathione <=> Glutathione disulfide + 2 H2O (R00274, EC 1.11.1.9). Catalysed by glutathione peroxidase: 113365021, 113374678, 113376598, 113387620.
* Glutathione disulfide <=> Glutathione. Lipid hydroperoxide + 2 Glutathione <=> Lipid + Glutathione disulfide + 2 H2O (R03167, EC 1.11.1.12). Catalysed by phospholipid-hydroperoxide glutathione peroxidase: 113364132, 113364133.
* Glutathione disulfide <=> Glutathione. 2 Glutathione + ROOH <=> Glutathione disulfide + H2O + ROH (R12578, EC 1.11.1.27). Catalysed by peroxiredoxin 6: 113373237, 113373239.
* Dolichyl diphosphate <=> Dolichyl phosphate. Dolichyl diphosphate + H2O <=> Dolichyl phosphate + Orthophosphate (R01004, EC 3.6.1.43). Catalysed by dolichyldiphosphatase: 113363556, 113381220.
* Pyridoxal <=> Pyridoxal phosphate. Pyridoxal phosphate + H2O <=> Pyridoxal + Orthophosphate (R00173, EC 3.1.3.74). Catalysed by pyridoxal phosphate phosphatase PHOSPHO2: 113367831.
* L-Asparagine <=> L-Aspartate. L-Asparagine + H2O <=> L-Aspartate + Ammonia (R00485, EC 3.5.1.1). Catalysed by L-asparaginase / beta-aspartyl-peptidase: 113366859, 113368070, 113384789, 113384811.
* IDP <=> IMP. IDP + H2O <=> IMP + Orthophosphate (R00961, EC 3.6.1.6). Catalysed by ectonucleoside triphosphate diphosphohydrolase 5/6: 113389424, 113389526, 113389533, 113389540; soluble calcium-activated nucleotidase 1: 113372271.
* ITP <=> IMP. ITP + H2O <=> IMP + Diphosphate (R00720, EC 3.6.1.66). Catalysed by XTP/dITP diphosphohydrolase: 113372392.
* ITP <=> IDP. ATP + IDP <=> ADP + ITP (R00722, EC 2.7.4.6). Catalysed by nucleoside-diphosphate kinase: awd, nmdyn-D6, 113383242.
* Ethanol <=> Acetaldehyde. Ethanol + NADP+ <=> Acetaldehyde + NADPH + H+ (R00746, EC 1.1.1.2). Catalysed by alcohol dehydrogenase (NADP+): 113365855, 113365856, 113386728.
* Ethanol <=> Acetaldehyde. Ethanol + NAD+ <=> Acetaldehyde + NADH + H+ (R00754, EC 1.1.1.1). Catalysed by S-(hydroxymethyl)glutathione dehydrogenase / alcohol dehydrogenase: Fdh.
* D-Sorbitol <=> D-Fructose. D-Sorbitol + NAD+ <=> D-Fructose + NADH + H+ (R00875, EC 1.1.1.14). Catalysed by L-iditol 2-dehydrogenase: 113365975, 113366370.
* P1,P4-Bis(5'-uridyl) tetraphosphate <=> UTP. P1,P4-Bis(5'-uridyl) tetraphosphate + H2O <=> UTP + UMP (R00969, EC 3.6.1.17). Catalysed by bis(5'-nucleosidyl)-tetraphosphatase: 113370351, 113370355, 113371571.
* Dolichyl phosphate D-mannose <=> GDP-mannose + Dolichyl phosphate. GDP-mannose + Dolichyl phosphate <=> GDP + Dolichyl phosphate D-mannose (R01009, EC 2.4.1.83). Catalysed by dolichol-phosphate mannosyltransferase: Dpm1 (113369855); dolichol-phosphate mannosyltransferase subunit 3: 113363719, 113388217.
* D-Ribose <=> D-Ribose 5-phosphate. ATP + D-Ribose <=> ADP + D-Ribose 5-phosphate (R01051, EC 2.7.1.15). Catalysed by ribokinase: 113383524, 113383527, 113389049.
* ADP-ribose <=> D-Ribose 5-phosphate. ADP-ribose + H2O <=> AMP + D-Ribose 5-phosphate (R01054, EC 3.6.1.13). Catalysed by ADP-ribose diphosphatase: 113370334.
* Histamine <=> L-Histidine. L-Histidine <=> Histamine + CO2 (R01167, EC 4.1.1.22). Catalysed by histidine decarboxylase: 113376288, 113376294.
* P1,P4-Bis(5'-guanosyl) tetraphosphate <=> GTP. P1,P4-Bis(5'-guanosyl) tetraphosphate + H2O <=> GTP + GMP (R01232, EC 3.6.1.17). Catalysed by bis(5'-nucleosidyl)-tetraphosphatase: 113370351, 113370355, 113371571.
* 2-Oxosuccinamate <=> Oxaloacetate. 2-Oxosuccinamate + H2O <=> Oxaloacetate + Ammonia (R00348, EC 3.5.1.3). Catalysed by omega-amidase: 113363810, 113372663.
* Acyl-[acyl-carrier protein] <=> trans-2,3-Dehydroacyl-[acyl-carrier protein]. Acyl-[acyl-carrier protein] + NADP+ <=> trans-2,3-Dehydroacyl-[acyl-carrier protein] + NADPH + H+ (R01404, EC 1.3.1.-). Catalysed by fatty acid synthase, animal type: FASN1, 113374636, FASN3; mitochondrial enoyl-[acyl-carrier protein] reductase / trans-2-enoyl-CoA reductase: 113367466, 113376785.
* D-Xylose <=> Xylitol. Xylitol + NADP+ <=> D-Xylose + NADPH + H+ (R01431, EC 1.1.1.21). Catalysed by aldehyde reductase: 113373961, 113373964, 113373968, 113374096, 113384448, 113385182, 113386366, 113386367, 113386943.
* Deoxycytidine <=> dCMP. dCMP + H2O <=> Deoxycytidine + Orthophosphate (R01664, EC 3.1.3.5, 3.1.3.89). Catalysed by 5'-nucleotidase: 113365344, 113366519, 113367299, 113367302; 5'-deoxynucleotidase: 113378008; 5'-nucleotidase: 113367847, 113376682.
* Deoxycytidine <=> dCMP. ATP + Deoxycytidine <=> ADP + dCMP (R01666, EC 2.7.1.145). Catalysed by deoxynucleoside kinase: 113376318, 113377350.
* Pyridoxal <=> Pyridoxamine. Pyridoxamine + H2O + Oxygen <=> Pyridoxal + Ammonia + Hydrogen peroxide (R01710, EC 1.4.3.5). Catalysed by pyridoxamine 5'-phosphate oxidase: 113372582.
* Pyridoxal <=> Pyridoxine. Pyridoxine + Oxygen <=> Pyridoxal + Hydrogen peroxide (R01711, EC 1.4.3.5). Catalysed by pyridoxamine 5'-phosphate oxidase: 113372582.
* (R)-S-Lactoylglutathione <=> (R)-Lactate. (R)-S-Lactoylglutathione + H2O <=> Glutathione + (R)-Lactate (R01736, EC 3.1.2.6). Catalysed by hydroxyacylglutathione hydrolase: 113372560.
* D-Sorbitol <=> alpha-D-Glucose. D-Sorbitol + NADP+ <=> alpha-D-Glucose + NADPH + H+ (R01787, EC 1.1.1.21). Catalysed by aldehyde reductase: 113373961, 113373964, 113373968, 113374096, 113384448, 113385182, 113386366, 113386367, 113386943.
* D-Glucosamine <=> D-Glucosamine 6-phosphate. ATP + D-Glucosamine <=> ADP + D-Glucosamine 6-phosphate (R01961, EC 2.7.1.1). Catalysed by hexokinase: 113372386, 113372387.
* Imidazole-4-acetaldehyde <=> Imidazole-4-acetate. Imidazole-4-acetaldehyde + NAD+ + H2O <=> Imidazole-4-acetate + NADH + H+ (R04065, EC 1.2.1.3). Catalysed by aldehyde dehydrogenase (NAD+): 113365506, 113374098; aldehyde dehydrogenase family 7 member A1: Aldh7A1.
* Methylimidazole acetaldehyde <=> Methylimidazoleacetic acid. Methylimidazole acetaldehyde + NAD+ + H2O <=> Methylimidazoleacetic acid + NADH + H+ (R04996, EC 1.2.1.5). Catalysed by aldehyde dehydrogenase (NAD(P)+): Aldh-III.
* 5alpha-Pregnane-3,20-dione <=> Progesterone. 5alpha-Pregnane-3,20-dione + NADP+ <=> Progesterone + NADPH + H+ (R02208, EC 1.3.1.22). Catalysed by 3-oxo-5-alpha-steroid 4-dehydrogenase 3 / polyprenol reductase: 113369978, 113370047.
* Arachidonate <=> Phosphatidylcholine. Phosphatidylcholine + H2O <=> 1-Acyl-sn-glycero-3-phosphocholine + Arachidonate (R01317, EC 3.1.1.4). Catalysed by secretory phospholipase A2: 113389464; calcium-independent phospholipase A2: 113365792.
* Prostaglandin D2 <=> Prostaglandin H2. Prostaglandin H2 <=> Prostaglandin D2 (R02266, EC 5.3.99.2). Catalysed by prostaglandin-H2 D-isomerase / glutathione transferase: 113365976, 113366270, 113366366, 113366681, 113368381.
* Nicotinamide-beta-riboside <=> Nicotinamide. Nicotinamide-beta-riboside + Orthophosphate <=> Nicotinamide + alpha-D-Ribose 1-phosphate (R02294, EC 2.4.2.1). Catalysed by purine-nucleoside phosphorylase: 113375292, 113375303.
* Nicotinamide-beta-riboside <=> Nicotinamide D-ribonucleotide. Nicotinamide D-ribonucleotide + H2O <=> Nicotinamide-beta-riboside + Orthophosphate (R02323, EC 3.1.3.5). Catalysed by 5'-nucleotidase: 113365344, 113366519, 113367299, 113367302; 5'-nucleotidase: 113367847, 113376682.
* Bilirubin <=> Bilirubin beta-diglucuronide. 2 UDP-glucuronate + Bilirubin <=> 2 UDP + Bilirubin beta-diglucuronide (R02389, EC 2.4.1.17). Catalysed by glucuronosyltransferase: 113363297, 113385801.
* Bilirubin <=> Biliverdin. Bilirubin + NAD+ <=> Biliverdin + NADH + H+ (R02391, EC 1.3.1.24). Catalysed by biliverdin reductase / flavin reductase: 113387723.
* Bilirubin <=> Biliverdin. Bilirubin + NADP+ <=> Biliverdin + NADPH + H+ (R02393, EC 1.3.1.24). Catalysed by biliverdin reductase / flavin reductase: 113387723.
* Deoxycytidine <=> Deoxyuridine. Deoxycytidine + H2O <=> Deoxyuridine + Ammonia (R02485, EC 3.5.4.5). Catalysed by cytidine deaminase: 113378832.
* Deoxyuridine <=> dUMP. ATP + Deoxyuridine <=> ADP + dUMP (R02099, EC 2.7.1.145). Catalysed by deoxynucleoside kinase: 113376318, 113377350.
* Deoxyuridine <=> dUMP. dUMP + H2O <=> Deoxyuridine + Orthophosphate (R02102, EC 3.1.3.5, 3.1.3.89). Catalysed by 5'-nucleotidase: 113365344, 113366519, 113367299, 113367302; 5'-deoxynucleotidase: 113378008; 5'-nucleotidase: 113367847, 113376682.
* Deoxyuridine <=> Uracil. Deoxyuridine + Orthophosphate <=> Uracil + 2-Deoxy-D-ribose 1-phosphate (R02484, EC 2.4.2.3, 2.4.2.1). Catalysed by uridine phosphorylase: 113381937, 113381978, 113385848, 113385867; purine-nucleoside phosphorylase: 113375292, 113375303.
* Cinnamoyl-CoA <=> trans-Cinnamate. ATP + trans-Cinnamate + CoA <=> AMP + Diphosphate + Cinnamoyl-CoA (R02255, EC 6.2.1.12). Catalysed by 4-coumarate--CoA ligase: 113384816.
* (R)-Lactaldehyde <=> Methylglyoxal. (R)-Lactaldehyde + NAD+ <=> Methylglyoxal + NADH + H+ (R02527, EC 1.1.1.79). Catalysed by glyoxylate/hydroxypyruvate reductase: 113377433.
* (R)-S-Lactoylglutathione <=> Methylglyoxal. (R)-S-Lactoylglutathione <=> Glutathione + Methylglyoxal (R02530, EC 4.4.1.5). Catalysed by lactoylglutathione lyase: 113363472, 113363477.
* Prostaglandin E2 <=> Prostaglandin H2. Prostaglandin H2 <=> Prostaglandin E2 (R02265, EC 5.3.99.3). Catalysed by microsomal prostaglandin-E synthase 2: 113375070, 113377766.
* N-Trimethyl-2-aminoethylphosphonate <=> CMP-N-trimethyl-2-aminoethylphosphonate. CTP + N-Trimethyl-2-aminoethylphosphonate <=> Diphosphate + CMP-N-trimethyl-2-aminoethylphosphonate (R02590, EC 2.7.7.15). Catalysed by choline-phosphate cytidylyltransferase: 113387800.
* beta-D-Fructose 6-phosphate <=> alpha-D-Glucose 6-phosphate. alpha-D-Glucose 6-phosphate <=> beta-D-Fructose 6-phosphate (R02740, EC 5.3.1.9). Catalysed by glucose-6-phosphate isomerase: Pgi, 113371198.
* 2-Deoxy-D-ribose 5-phosphate <=> D-Glyceraldehyde 3-phosphate. 2-Deoxy-D-ribose 5-phosphate <=> D-Glyceraldehyde 3-phosphate + Acetaldehyde (R01066, EC 4.1.2.4). Catalysed by deoxyribose-phosphate aldolase: Dera (113369822).
* 2-Deoxy-D-ribose 5-phosphate <=> Deoxyribose. 2-Deoxy-D-ribose 5-phosphate + ADP <=> Deoxyribose + ATP (R02750, EC 2.7.1.15). Catalysed by ribokinase: 113383524, 113383527, 113389049.
* P1,P4-Bis(5'-xanthosyl) tetraphosphate <=> XTP. P1,P4-Bis(5'-xanthosyl) tetraphosphate + H2O <=> XTP + Xanthosine 5'-phosphate (R02805, EC 3.6.1.17). Catalysed by bis(5'-nucleosidyl)-tetraphosphatase: 113370351, 113370355, 113371571.
* XTP <=> Xanthosine 5'-phosphate. XTP + H2O <=> Xanthosine 5'-phosphate + Diphosphate (R02720, EC 3.6.1.66). Catalysed by XTP/dITP diphosphohydrolase: 113372392.
* Pantetheine <=> Pantetheine 4'-phosphate. ATP + Pantetheine <=> ADP + Pantetheine 4'-phosphate (R02971, EC 2.7.1.33). Catalysed by type II pantothenate kinase: 113364196.
* Leukotriene B4 <=> Leukotriene A4. Leukotriene A4 + H2O <=> Leukotriene B4 (R03057, EC 3.3.2.6). Catalysed by leukotriene-A4 hydrolase: 113376980.
* 5(S)-HPETE <=> 5(S)-HETE. 2 Glutathione + 5(S)-HPETE <=> Glutathione disulfide + 5(S)-HETE + H2O (R07034, EC 1.11.1.12). Catalysed by phospholipid-hydroperoxide glutathione peroxidase: 113364132, 113364133.
* 4-Trimethylammoniobutanal <=> 4-Trimethylammoniobutanoate. 4-Trimethylammoniobutanal + NAD+ + H2O <=> 4-Trimethylammoniobutanoate + NADH + H+ (R03283, EC 1.2.1.3). Catalysed by aldehyde dehydrogenase (NAD+): 113365506, 113374098; aldehyde dehydrogenase family 7 member A1: Aldh7A1.
* 4-Trimethylammoniobutanoate <=> Carnitine. 4-Trimethylammoniobutanoate + 2-Oxoglutarate + Oxygen <=> Carnitine + Succinate + CO2 (R02397, EC 1.14.11.1). Catalysed by gamma-butyrobetaine dioxygenase: 113376019, 113376022.
* Pseudouridine <=> Pseudouridine 5'-phosphate. ATP + Pseudouridine <=> ADP + Pseudouridine 5'-phosphate (R03315, EC 2.7.1.83). Catalysed by pseudouridylate synthase / pseudouridine kinase: 113369876.
* Protein lysine <=> Procollagen 5-hydroxy-L-lysine. Protein lysine + 2-Oxoglutarate + Oxygen <=> Procollagen 5-hydroxy-L-lysine + Succinate + CO2 (R03376, EC 1.14.11.4). Catalysed by procollagen-lysine,2-oxoglutarate 5-dioxygenase, invertebrate: 113370821.
* Procollagen 5-hydroxy-L-lysine <=> 5-(D-Galactosyloxy)-L-lysine-procollagen. UDP-alpha-D-galactose + Procollagen 5-hydroxy-L-lysine <=> UDP + 5-(D-Galactosyloxy)-L-lysine-procollagen (R03380, EC 2.4.1.50). Catalysed by collagen beta-1,O-galactosyltransferase: 113378351.
* L-Hydroxylysine <=> 5-Phosphooxy-L-lysine. GTP + L-Hydroxylysine <=> GDP + 5-Phosphooxy-L-lysine (R03378, EC 2.7.1.81). Catalysed by hydroxylysine kinase: 113370770, 113370789.
* 1-(1-Alkenyl)-sn-glycero-3-phosphoethanolamine <=> sn-Glycero-3-phosphoethanolamine. 1-(1-Alkenyl)-sn-glycero-3-phosphoethanolamine + H2O <=> Aldehyde + sn-Glycero-3-phosphoethanolamine (R03415, EC 3.3.2.2). Catalysed by alkenylglycerophosphocholine hydrolase: 113377945.
* Phylloquinone <=> Vitamin K1 epoxide. Phylloquinone + Oxidized dithiothreitol + H2O <=> Vitamin K1 epoxide + Dithiothreitol (R03511, EC 1.17.4.4). Catalysed by vitamin-K-epoxide reductase (warfarin-sensitive): 113376005, 113386337.
* Vitamin K1 epoxide <=> Phylloquinol. Gla protein + Vitamin K1 epoxide + H2O <=> Gla protein precursor + Phylloquinol + CO2 + Oxygen (R05144, EC 4.1.1.90). Catalysed by vitamin K-dependent gamma-carboxylase: 113375535.
* 2-Hydroxyglutarate <=> 2-Oxoglutarate. 2-Hydroxyglutarate + FAD <=> 2-Oxoglutarate + FADH2 (R03534, EC 1.1.99.2). Catalysed by 2-hydroxyglutarate dehydrogenase: 113385908, 113385909.
* Carbamate <=> Carbamoyl phosphate. ATP + Carbamate <=> ADP + Carbamoyl phosphate (R01395, EC 6.3.5.5). Catalysed by carbamoyl-phosphate synthase / aspartate carbamoyltransferase / dihydroorotase: rudimentary.
* Hydrogen selenide <=> Selenophosphoric acid. ATP + Hydrogen selenide + H2O <=> AMP + Selenophosphoric acid + Orthophosphate (R03595, EC 2.7.9.3). Catalysed by selenide, water dikinase: 113366140, 113368403.
* Linoleate <=> Phosphatidylcholine. Phosphatidylcholine + H2O <=> 1-Acyl-sn-glycero-3-phosphocholine + Linoleate (R07064, EC 3.1.1.4). Catalysed by secretory phospholipase A2: 113389464; calcium-independent phospholipase A2: 113365792.
* Glutaminyl-tRNA <=> L-Glutamine. ATP + L-Glutamine + tRNA(Gln) <=> AMP + Diphosphate + Glutaminyl-tRNA (R03652, EC 6.1.1.18). Catalysed by glutaminyl-tRNA synthetase: 113378747.
* L-Dopachrome <=> 5,6-Dihydroxyindole-2-carboxylate (R03673, EC 5.3.3.12). Catalysed by dopachrome tautomerase: 113367310.
* 2-Dehydro-3-deoxy-L-fuconate <=> L-Fuconate. L-Fuconate <=> 2-Dehydro-3-deoxy-L-fuconate + H2O (R03688, EC 4.2.1.68). Catalysed by L-fuconate dehydratase: 113375654, 113377695.
* Tryparedoxin <=> Tryparedoxin disulfide. 2'-Deoxyribonucleoside diphosphate + Tryparedoxin disulfide + H2O <=> Ribonucleoside diphosphate + Tryparedoxin (R08363, EC 1.17.4.1). Catalysed by ribonucleoside-diphosphate reductase subunit M1: 113390974, 113390976; ribonucleoside-diphosphate reductase subunit M2: RnrS.
